981333.9 (emmamglass/ProbioticsAndWomensHealth): Nicotinate and nicotinamide metabolism
Organism: Acinetobacter parvus DSM 16617 = CIP 108168
15 reactions and 25 genes.
The model file names no subsystems; reactions are grouped by the subsystem or pathway that their identifiers have in BiGG, VMH, KEGG or MetaCyc, so a group may be only a fragment of its pathway.
Gene identifiers with a prefix, such as ads:FPL17_01040, appear to be sequence matches in KEGG and can belong to other species.

reaction | equation | compartment | EC | gene rule | PMID
NAD diphosphatase | H2O + NAD => Nicotinamide ribonucleotide + AMP + 2 H+ | cytosol | 3.6.1.22, 3.6.1.9 | ads:FPL17_01040 or hco:LOKO_01610 or vbo:CKY39_26380 or psyy:DLE54_01375 | -
Nicotinamide ribonucleotide phosphohydrolase | H2O + Nicotinamide ribonucleotide <=> N-Ribosylnicotinamide + Phosphate | cytosol | 3.1.3.5 | ajn:BVL33_14530 or pta:HPL003_13655 or ads:FPL17_07390 or ads:FPL17_01965 or hip:CGSHiEE_04680 | -
Atp:Nicotinamide-Nucleotide Adenylyltransferase, Nucleus | ATP + Nicotinamide ribonucleotide <=> NAD + PPi | cytosol | 2.7.7.1, 2.7.7.18 | ajn:BVL33_06960 or gdj:Gdia_1083 | -
Nad(P)(+) Transhydrogenase (B-Specific) | NAD + NADPH <=> NADH + NADP | cytosol | 1.6.1.1, 1.6.1.2, 1.6.1.3 | ajn:BVL33_04580 or ajn:BVL33_04590 or ajn:BVL33_08535 or ajn:BVL33_04585 | -
Methylitaconate delta2-delta3-isomerase | Methylitaconate <=> Dimethylmaleic acid | cytosol | 5.3.3.6 | dku:Desku_3124 | -
Rxnbwi-19.X | ATP + NAD <=> NADP + ADP + H+ | cytosol | 2.7.1.23 | ajn:BVL33_10760 | -
L-Aspartate Oxidase | O2 + L-Aspartate => H2O2 + Iminoaspartate | cytosol | 1.4.3.16 | ads:FPL17_08140 | -
Quinolinate Synthase | Iminoaspartate + Glycerone-phosphate => Quinolinate + 2 H2O + Phosphate + H+ | cytosol | 2.5.1.72 | ads:FPL17_10820 or saga:M5M_19155 | -
Nicotinate Mononucleotide Pyrophosphorylase (Carboxylating) | H+ + PRPP + Quinolinate => CO2 + PPi + Nicotinate ribonucleotide | cytosol | 2.4.2.19 | - | -
Deamino-NAD+ nucleotidohydrolase | Deamido-NAD + H2O <=> Nicotinate ribonucleotide + AMP + 2 H+ | cytosol | 3.6.1.22, 3.6.1.9 | ads:FPL17_01040 or hco:LOKO_01610 or vbo:CKY39_26380 or psyy:DLE54_01375 | -
Nicotinate D-ribonucleotide phosphohydrolase | H2O + Nicotinate ribonucleotide => Nicotinate D-ribonucleoside + Phosphate | cytosol | 3.1.3.5 | ajn:BVL33_14530 or pta:HPL003_13655 or ads:FPL17_07390 or ads:FPL17_01965 or hip:CGSHiEE_04680 | -
Atp:Nicotinamide-Nucleotide Adenylyltransferase, Nucleus | ATP + Nicotinate ribonucleotide => PPi + Deamido-NAD | cytosol | 2.7.7.1, 2.7.7.18 | ajn:BVL33_06960 or gdj:Gdia_1083 | -
Nad(+) Synthase (Glutamine-Hydrolysing) | H2O + ATP + L-Glutamine + Deamido-NAD => NAD + PPi + AMP + L-Glutamate + 2 H+ | cytosol | 6.3.5.1 | lhk:LHK_01269 or ahl:AHTJS_12020 | -
Nicotinate Phosphoribosyltransferase | PPi + Nicotinate ribonucleotide <=> PRPP + Niacin | cytosol | 2.4.2.11 | aaxa:NCTC10138_01451 or ajn:BVL33_01815 | -
Nicotinamidase | Nicotinamide + H2O <=> NH3 + Niacin | cytosol | 3.5.1.19, 3.5.1.4 | ads:FPL17_14710 | -

Genes: ads:FPL17_01040, hco:LOKO_01610, vbo:CKY39_26380, psyy:DLE54_01375, ajn:BVL33_04580, ajn:BVL33_04590, ajn:BVL33_08535, ajn:BVL33_04585, ajn:BVL33_14530, pta:HPL003_13655, ads:FPL17_07390, ads:FPL17_01965, hip:CGSHiEE_04680, ajn:BVL33_06960, gdj:Gdia_1083, ads:FPL17_10820, saga:M5M_19155, dku:Desku_3124, lhk:LHK_01269, ahl:AHTJS_12020, ajn:BVL33_10760, aaxa:NCTC10138_01451, ajn:BVL33_01815, ads:FPL17_08140, ads:FPL17_14710